One subsystem of 910314.3 (emmamglass/ProbioticsAndWomensHealth), a genome-scale metabolic model of Dialister micraerophilus UPII 345-E: 7 reactions and 5 genes.
The model file names no subsystems; reactions are grouped by the subsystem or pathway that their identifiers have in BiGG, VMH, KEGG or MetaCyc, so a group may be only a fragment of its pathway.
Identifiers like dho:Dia5BBH33_05380 are KEGG genes, often of other species, which seem to stand in for this genome's matching genes.

1. Acetyl-Coa C-Acyltransferase, Putative / 3-Ketoacyl-Coa Thiolase, Putative, EC 2.3.1.9
   2 Acetyl-CoA <=> Acetoacetyl-CoA + CoA  (cytosol)
   Genes: dho:Dia5BBH33_05380

2. Butanoyl-CoA:oxygen 2-oxidoreductase, EC 1.3.3.6, 1.3.8.1, 1.3.99.-
   FAD + Butyryl-CoA <=> Crotonyl-CoA + FADH2  (cytosol)
   Genes: dgi:Desgi_4674 or fnu:FN1424

3. Lauroyl-CoA:(acceptor) 2,3-oxidoreductase, EC 1.3.3.6, 1.3.99.-, 1.3.99.13
   (2E)-Dodecenoyl-CoA + FADH2 => Lauroyl-CoA + FAD  (cytosol)
   Genes: dgi:Desgi_4674

4. Octanoyl-CoA:oxygen 2-oxidoreductase, EC 1.3.3.6, 1.3.99.-, 1.3.99.13
   (2E)-Octenoyl-CoA + FADH2 => Octanoyl-CoA + FAD  (cytosol)
   Genes: dgi:Desgi_4674

5. Decanoyl-CoA:(acceptor) 2,3-oxidoreductase, EC 1.3.3.6, 1.3.99.-, 1.3.99.13
   (2E)-Decenoyl-CoA + FADH2 => Decanoyl-CoA + FAD  (cytosol)
   Genes: dgi:Desgi_4674

6. primary_alcohol:NAD+ oxidoreductase, EC 1.1.1.1, 1.1.1.71
   1-Alcohol + NAD <=> NADH + H+ + RCHO  (cytosol)
   Genes: lli:uc509_1501

7. Aldehyde:NAD+ oxidoreductase, EC 1.2.1.3, 1.2.1.5
   RCHO + H2O + NAD <=> Fatty acid + NADH + 2 H+  (cytosol)
   Genes: dho:Dia5BBH33_15200

Subsystem: Fatty Acid Degradation